Carbohydrates and related molecules in an organism or community that the file does not name
Subsystem of SRR9274680.asm1 (Gibbons-Lab/2021_microbiome_course_data), a genome-scale metabolic model of an organism or community that the file does not name. It holds 9 reactions and 5 genes.
The model file names no subsystems; reactions are grouped by the subsystem or pathway that their identifiers have in BiGG, VMH, KEGG or MetaCyc, so a group may be only a fragment of its pathway.

- H2O + NAD+ + Propanal -> 2 H+ + NADH + Propionate (n-C3:0) in the cytosol. Aldehyde dehydrogenase  propanal  NAD, encoded by k141_41_24.
- Aminoacetaldehyde C2H5NO + H2O + NAD+ -> Glycine + 2 H+ + NADH in the cytosol. Aldehyde dehydrogenase  aminoacetaldehyde  NAD, encoded by k141_41_24.
- H2O + S Methylmalonate semialdehyde + NAD+ -> 2 H+ + Methylmalonate + NADH in the cytosol. Aldehyde dehydrogenase  methylmalonate semialdehyde  NAD, encoded by k141_41_24.
- H2O + Hexanal + NAD+ -> 2 H+ + Hexanoate (n-C6:0) + NADH in the cytosol. Aldehyde dehydrogenase  hexanal  NAD (EC 1.2.1.3, 1.2.1.36, 1.2.1.48, 1.2.1.5), encoded by k141_41_24.
- L-Arabinose + H+ + NADPH <-> L Arabinitol + NADP+ in the cytosol. Arabinose reductase (EC 1.1.1.2, 1.1.1.21), encoded by k141_45_1.
- Alpha L Arabinan + 3 H2O -> 3 L-Arabinose in the extracellular space. Alpha N arabinofuranosidase, encoded by k141_65_51.
- 2-Methylcitrate <-> Methylisocitrate in the cytosol. Methyl cis aconitase, no gene assigned.
- Dextrin + 2 H2O -> 2 D-Glucose in the cytosol. Maltodextrin glucosidase  dextrin, encoded by k141_49_13.
- H+ + L-tartrate -> CO2 + (R)-Glycerate in the cytosol. Tartrate decarboxylase (EC 4.1.1.73), encoded by k141_41_122.